One subsystem of AGORA 1.03 Enterobacteriaceae bacterium 9_2_54FAA, a genome-scale metabolic model of Enterobacteriaceae bacterium 9_2_54FAA: 10 reactions and 11 genes.

reaction | equation | compartment | EC | gene rule | PMID
Acetyl Coenzyme A C-Acetyltransferase | 2 Acetyl-CoA <-> Acetoacetyl-CoA + CoA | cytosol | 2.3.1.9 | 469613.3.peg.1048 or 469613.3.peg.1048 or 469613.3.peg.236 or 469613.3.peg.236 or 469613.3.peg.3520 or 469613.3.peg.3520 or 469613.3.peg.4234 or 469613.3.peg.4234 | -
anthranilate synthase | chorismate + L-glutamine -> anthranilate + L-glutamate(1-) + H+ + pyruvate | cytosol | 4.1.3.27 | 469613.3.peg.2346 and 469613.3.peg.2347 | -
anthranilate phosphoribosyltransferase | anthranilate + 5-Phospho-alpha-D-ribose 1-diphosphate -> Diphosphate + N-(5-Phospho-D-ribosyl)anthranilate | cytosol | 2.4.2.18 | 469613.3.peg.2348 | -
phosphoribosylanthranilate isomerase | N-(5-Phospho-D-ribosyl)anthranilate <-> 1-(2-Carboxyphenylamino)-1-deoxy-D-ribulose 5-phosphate | cytosol | 5.3.1.24 | 469613.3.peg.2349 | -
indole-3-glycerol-phosphate synthase | 1-(2-Carboxyphenylamino)-1-deoxy-D-ribulose 5-phosphate + H+ -> C-(3-Indolyl)-glycerol 3-phosphate + CO2 + H2O | cytosol | 4.1.1.48 | 469613.3.peg.2349 | -
tryptophan synthase (indoleglycerol phosphate) | C-(3-Indolyl)-glycerol 3-phosphate + L-serine -> Glyceraldehyde 3-phosphate + H2O + L-tryptophan | cytosol | 4.2.1.20 | 469613.3.peg.2350 and 469613.3.peg.2351 | -
tryptophan transaminase | 2-Oxoglutarate + L-tryptophan <-> L-glutamate(1-) + Indolepyruvate | cytosol | 2.6.1.27 | 469613.3.peg.596 | -
tryptophan synthase (indoleglycerol phosphate) | C-(3-Indolyl)-glycerol 3-phosphate -> Glyceraldehyde 3-phosphate + Indole | cytosol | 4.1.2.8, 4.2.1.20 | 469613.3.peg.2350 and 469613.3.peg.2351 | -
tryptophan synthase (indole) | Indole + L-serine -> H2O + L-tryptophan | cytosol | 4.2.1.122, 4.2.1.20 | 469613.3.peg.2350 and 469613.3.peg.2351 | -
anthranilate synthase 2 | chorismate + Ammonium -> anthranilate + H2O + H+ + pyruvate | cytosol | 4.1.3.27 | 469613.3.peg.2346 and 469613.3.peg.2347 | -

Genes: 469613.3.peg.1048, 469613.3.peg.236, 469613.3.peg.3520, 469613.3.peg.4234, 469613.3.peg.2348, 469613.3.peg.2346, 469613.3.peg.2347, 469613.3.peg.2349, 469613.3.peg.2350, 469613.3.peg.2351, 469613.3.peg.596

Subsystem: Tryptophan metabolism